Transport in Campylobacter jejuni 32488
Subsystem of 1338035.3 (emmamglass/PATHGENN), a genome-scale metabolic model of Campylobacter jejuni 32488. It holds 46 reactions.
The model file names no subsystems; reactions are grouped by the subsystem or pathway that their identifiers have in BiGG, VMH, KEGG or MetaCyc, so a group may be only a fragment of its pathway.

1. TRANS-RXN-227.cm (rxn29082_c)
   Citrulline [extracellular] ⇌ Citrulline [cytosol]

2. Riboflavin permease (rxn05224_c)
   Riboflavin [extracellular] ⇌ Riboflavin [cytosol]

3. Vitamin B6 Transport (Plasma Membrane) (rxn13097_c)
   Pyridoxol [extracellular] ⇌ Pyridoxol [cytosol]

4. Abc-Type Manganese Permease Complex (rxn05149_c), EC 3.6.3.35, 3.A.1.15.-, 7.2.2.c
   Mn2+ [extracellular] + H2O [extracellular] + ATP [cytosol] ⇌ Mn2+ [cytosol] + ADP [cytosol] + Phosphate [cytosol] + H+ [cytosol]

5. Cotransport of L-methionine and H+ (rxn47471_c)
   2 L-Methionine [extracellular] + 2 H+ [extracellular] ⇌ 2 L-Methionine [cytosol] + 2 H+ [cytosol]

6. deoxyadenosine transport via diffusion (extracellular to periplasm) (rxn08293_c)
   Deoxyadenosine [extracellular] ⇌ Deoxyadenosine [cytosol]

7. adenosine transport via diffusion (extracellular to periplasm) (rxn08069_c)
   Adenosine [extracellular] ⇌ Adenosine [cytosol]

8. Tetrathionate Reductase (rxn13752_c)
   Tetrathionate [extracellular] + methymenaquinol 7 [extracellular] ⇌ methylmenaquinone 7 [cytosol] + 2 H2S2O3 [cytosol]

9. Sulfite Reductase (methylmenaquinone) (rxn13746_c)
   Sulfite [extracellular] + 3 methymenaquinol 7 [extracellular] ⇌ 3 H2O [cytosol] + H2S [cytosol] + 3 methylmenaquinone 7 [cytosol]

10. Nonpolar-Amino-Acid-Transporting Atpase (rxn05168_c), EC 3.6.3.22
   L-Valine [extracellular] + H2O [extracellular] + ATP [cytosol] → ADP [cytosol] + Phosphate [cytosol] + H+ [cytosol] + L-Valine [cytosol]

11. Chloride/Proton Antiport (rxn08233_c)
   2 Cl- [extracellular] + H+ [extracellular] ⇌ H+ [cytosol] + 2 Cl- [cytosol]

12. Nonpolar-Amino-Acid-Transporting Atpase (rxn18585_c), EC 3.6.3.22
   L-Tryptophan [extracellular] + H2O [extracellular] + ATP [cytosol] → ADP [cytosol] + Phosphate [cytosol] + L-Tryptophan [cytosol] + H+ [cytosol]

13. L-asparagine transport via ABC system (periplasm) (rxn08160_c), EC 3.6.3.21
   L-Asparagine [extracellular] + H2O [extracellular] + ATP [cytosol] → ADP [cytosol] + Phosphate [cytosol] + H+ [cytosol] + L-Asparagine [cytosol]

14. Nonpolar-Amino-Acid-Transporting Atpase (rxn05165_c), EC 3.6.3.22
   L-Proline [extracellular] + H2O [extracellular] + ATP [cytosol] → ADP [cytosol] + Phosphate [cytosol] + H+ [cytosol] + L-Proline [cytosol]

15. deoxyuridine transport via diffusion (extracellular to periplasm) (rxn08377_c)
   Deoxyuridine [extracellular] ⇌ Deoxyuridine [cytosol]

16. Mg2+-Importing Atpase (rxn08924_c), EC 3.6.3.2, 7.2.2.m
   H2O [extracellular] + ATP [cytosol] + Mg [extracellular] → Mg [cytosol] + ADP [cytosol] + Phosphate [cytosol] + H+ [cytosol]

17. Oxaloacetate Decarboxylase (na pump) (rxn30509_c)
   Oxaloacetate [extracellular] + 2 Na+ [extracellular] + H+ [extracellular] ⇌ 2 Na+ [cytosol] + CO2 [cytosol] + Pyruvate [cytosol]

18. Light_rxn_1 (rxn31584_c)
   2 NADPH [cytosol] + O2 [cytosol] + 14 H+ [cytosol] → 2 H2O [extracellular] + 2 NADP [cytosol] + 12 H+ [extracellular]

19. guanosine transport via diffusion (extracellular to periplasm) (rxn08672_c)
   Guanosine [extracellular] ⇌ Guanosine [cytosol]

20. Pantothenate transport via diffusion (extracellular to periplasm) (rxn09166_c)
   PAN [extracellular] ⇌ PAN [cytosol]

21. Fructose transport via PEP:Pyr PTS (f6p generating) (periplasm) (rxn08535_c)
   D-Fructose [extracellular] + Phosphoenolpyruvate [cytosol] → Pyruvate [cytosol] + D-fructose-6-phosphate [cytosol]

22. Rxnbwi-115367.Ce (rxn05166_c)
   Co2+ [extracellular] + H2O [extracellular] + ATP [cytosol] ⇌ ADP [cytosol] + Phosphate [cytosol] + H+ [cytosol] + Co2+ [cytosol]

23. Cotransport of L-cysteine and H+ (rxn47074_c)
   2 L-Cysteine [extracellular] + 2 H+ [extracellular] ⇌ 2 H+ [cytosol] + 2 L-Cysteine [cytosol]

24. Cotransport of L-alanine and H+ (rxn47859_c)
   2 L-Alanine [extracellular] + 2 H+ [extracellular] ⇌ 2 L-Alanine [cytosol] + 2 H+ [cytosol]

25. Cotransport of L-leucine and H+ (rxn46214_c)
   2 H+ [extracellular] + 2 L-Leucine [extracellular] ⇌ 2 H+ [cytosol] + 2 L-Leucine [cytosol]

26. Cotransport of L-histidine and H+ (rxn44825_c)
   2 H+ [extracellular] + 2 L-Histidine [extracellular] ⇌ 2 H+ [cytosol] + 2 L-Histidine [cytosol]

27. Phosphate-Transporting Atpase (rxn05145_c), EC 3.6.3.27, 3.A.1.7.-, 7.3.2.1
   H2O [extracellular] + Phosphate [extracellular] + ATP [cytosol] → ADP [cytosol] + 2 Phosphate [cytosol] + H+ [cytosol]

28. Nicotinamide Transport (rxn10867_c)
   Nicotinamide [extracellular] ⇌ Nicotinamide [cytosol]

29. sulfate transport exchange via proton symport (rxn10604_c)
   H+ [extracellular] + Sulfite [extracellular] ⇌ H+ [cytosol] + Sulfite [cytosol]

30. JM_Cre_733 (rxn34088_c)
   Oxaloacetate [extracellular] + H+ [extracellular] + Citrate [extracellular] ⇌ Oxaloacetate [cytosol] + H+ [cytosol] + Citrate [cytosol]

31. Biotin ABC transporter (rxn05223_c)
   BIOT [extracellular] + H2O [extracellular] + ATP [cytosol] → ADP [cytosol] + Phosphate [cytosol] + H+ [cytosol] + BIOT [cytosol]

32. Cotransport of L-phenylalanine and H+ (rxn40745_c)
   2 L-Phenylalanine [extracellular] + 2 H+ [extracellular] ⇌ 2 L-Phenylalanine [cytosol] + 2 H+ [cytosol]

33. thiamine transport via ABC system (periplasm) (rxn09297_c), EC 7.6.2.p
   H2O [extracellular] + ATP [cytosol] + Thiamin [extracellular] → ADP [cytosol] + Phosphate [cytosol] + H+ [cytosol] + Thiamin [cytosol]

34. Nitrogen exchange, diffusion (rxn10577_c)
   N2 [extracellular] ⇌ N2 [cytosol]

35. Light_rxn_2 (rxn31585_c)
   3 ADP [cytosol] + 3 Phosphate [extracellular] + 14 H+ [extracellular] ⇌ 3 H2O [cytosol] + 3 ATP [cytosol] + 11 H+ [cytosol]

36. Folate Transport (Plasma Membrane) (rxn29888_c)
   Folate [extracellular] ⇌ Folate [cytosol]

37. calcium efflux  via ABC system (rxn05513_c), EC 3.6.3.-, 3.6.3.8, 7.2.2.h
   H2O [extracellular] + ATP [cytosol] + Ca2+ [extracellular] ⇌ ADP [cytosol] + Phosphate [cytosol] + Ca2+ [cytosol] + H+ [cytosol]

38. ATP phosphohydrolase (polar-amino-acid-importing) (rxn18579_c), EC 3.6.3.21
   H2O [extracellular] + ATP [cytosol] + L-Tyrosine [extracellular] → ADP [cytosol] + Phosphate [cytosol] + H+ [cytosol] + L-Tyrosine [cytosol]

39. Cotransport of L-serine and H+ (rxn42988_c)
   2 L-Serine [extracellular] + 2 H+ [extracellular] ⇌ 2 L-Serine [cytosol] + 2 H+ [cytosol]

40. Nonpolar-Amino-Acid-Transporting Atpase (rxn05179_c), EC 3.6.3.22
   L-Isoleucine [extracellular] + H2O [extracellular] + ATP [cytosol] → ADP [cytosol] + Phosphate [cytosol] + H+ [cytosol] + L-Isoleucine [cytosol]

41. Cotransport of L-glycine and H+ (rxn42058_c)
   2 Glycine [extracellular] + 2 H+ [extracellular] ⇌ 2 Glycine [cytosol] + 2 H+ [cytosol]

42. D-Glucose Transport Via Pep:Pyr Pts (rxn05226_c)
   D-Glucose [extracellular] + Phosphoenolpyruvate [cytosol] → Pyruvate [cytosol] + D-glucose-6-phosphate [cytosol]

43. aspartate-glutamate peroxisomal shuttle (rxn09865_c)
   L-Glutamate [extracellular] + L-Aspartate [extracellular] ⇌ L-Glutamate [cytosol] + L-Aspartate [cytosol]

44. L-lysine transport via diffusion (extracellular to periplasm) (rxn08856_c)
   L-Lysine [extracellular] ⇌ L-Lysine [cytosol]

45. Trans-Rxnbwi-115637.Ce.Maizeexp.Thr_Thr (rxn05300_c)
   H+ [extracellular] + L-Threonine [extracellular] ⇌ H+ [cytosol] + L-Threonine [cytosol]

46. sodium independent glutamine/arginine exchange (rxn27379_c)
   L-Arginine [extracellular] + L-Glutamine [extracellular] ⇌ L-Arginine [cytosol] + L-Glutamine [cytosol]